# Cardiolipin Biosynthesis CL(8:0/i-17:0/20:0/a-25:0) (SMP0519443)

Organism: Mus musculus
Category: Metabolite Pathway / Metabolic

## Summary
Cardiolipin (CL) is an important component of the inner mitochondrial membrane where it constitutes about 20% of the total lipid composition. It is essential for the optimal function of numerous enzymes that are involved in mitochondrial energy metabolism (Wikipedia). Cardiolipin biosynthesis occurs mainly in the mitochondria, but there also exists an alternative synthesis route for CDP-diacylglycerol that takes place in the endoplasmic reticulum. This second route may supplement this pathway. All membrane-localized enzymes are coloured dark green in the image. First, dihydroxyacetone phosphate (or glycerone phosphate) from glycolysis is used by the cytosolic enzyme glycerol-3-phosphate dehydrogenase [NAD(+)] to synthesize sn-glycerol 3-phosphate. Second, the mitochondrial outer membrane enzyme glycerol-3-phosphate acyltransferase esterifies an acyl-group to the sn-1 position of sn-glycerol 3-phosphate to form 1-acyl-sn-glycerol 3-phosphate (lysophosphatidic acid or LPA). Third, the enzyme 1-acyl-sn-glycerol-3-phosphate acyltransferase converts LPA into phosphatidic acid (PA or 1,2-diacyl-sn-glycerol 3-phosphate) by esterifying an acyl-group to the sn-2 position of the glycerol backbone. PA is then transferred to the inner mitochondrial membrane to continue cardiolipin synthesis. Fourth, magnesium-dependent phosphatidate cytidylyltransferase catalyzes the conversion of PA into CDP-diacylglycerol. Fifth, CDP-diacylglycerol--glycerol-3-phosphate 3-phosphatidyltransferase synthesizes phosphatidylglycerophosphate (PGP). Sixth, phosphatidylglycerophosphatase and protein-tyrosine phosphatase dephosphorylates PGP to form phosphatidylglycerol (PG). Last, cardiolipin synthase catalyzes the synthesis of cardiolipin by transferring a phosphatidyl group from a second CDP-diacylglycerol to PG. It requires a divalent metal cation cofactor.

## Reactions among these elements
1. Dihydroxyacetone phosphate + NADH => Glycerol 3-phosphate + NAD; catalysed by Glycerol-3-phosphate dehydrogenase [NAD(+)], cytoplasmic (Gpd1)
2. Octanoyl-CoA + Glycerol 3-phosphate => Coenzyme A + LysoPA(8:0/0:0); catalysed by Glycerol-3-phosphate acyltransferase (Gpam)
3. LysoPA(8:0/0:0) + Isoheptadecanoyl-CoA => Coenzyme A + PA(8:0/i-17:0); catalysed by 1-Acyl-sn-glycerol-3-phosphate acyltransferase epsilon

## Proteins
Glycerol-3-phosphate dehydrogenase [NAD(+)], cytoplasmic (Gpd1, P13707); 1-Acyl-sn-glycerol-3-phosphate acyltransferase epsilon (Agpat5, Q9D1E8); Phosphatidate cytidylyltransferase 2 (Cds2, Q99L43); CDP-diacylglycerol--glycerol-3-phosphate 3-phosphatidyltransferase, mitochondrial (Pgs1, Q8BHF7); Phosphatidylglycerophosphatase and protein-tyrosine phosphatase 1 (Ptpmt1, Q66GT5)

## Metabolites
Cytidine monophosphate; Cytidine triphosphate; Dihydroxyacetone phosphate; Glycerol 3-phosphate; Isoheptadecanoyl-CoA; LysoPA(8:0/0:0); NAD; NADH; Octanoyl-CoA; PA(8:0/i-17:0); PG(16:0/16:0)

## References
PMID 3027100, PMID 3755721, PMID 3015943, PMID 1721057, PMID 16682971, PMID 16141072